modelPP_PH20 (edkerk/pcSecYeastSpecies): Reactions with no subsystem (part 65 of 115)
Organism: Komagataella phaffii GS115
18090 reactions and 849 genes.

13204. PAS_chr3_0369_Post_translation_PSTA_sec_RAC_complex
   PAS_chr3_0369_peptide -> PAS_chr3_0369_translocate_1  (cytoplasm)

13205. PAS_chr3_0369_Post_translation_PSTA_sec_Ssa1_Ydj1_Snl1_complex
   H2O + ATP + PAS_chr3_0369_translocate_1 -> H+ + Phosphate + ADP + PAS_chr3_0369_translocate_2  (cytoplasm)

13206. PAS_chr3_0369_Post_translation_PSTA_sec_SEC61SEC63C_complex
   PAS_chr3_0369_translocate_2 -> PAS_chr3_0369_translocate_3  (cytoplasm)

13207. PAS_chr3_0371_Post_translation_PSTA_sec_RAC_complex
   PAS_chr3_0371_peptide -> PAS_chr3_0371_translocate_1  (cytoplasm)

13208. PAS_chr3_0371_Post_translation_PSTA_sec_Ssa1_Ydj1_Snl1_complex
   H2O + ATP + PAS_chr3_0371_translocate_1 -> H+ + Phosphate + ADP + PAS_chr3_0371_translocate_2  (cytoplasm)

13209. PAS_chr3_0371_Post_translation_PSTA_sec_SEC61SEC63C_complex
   PAS_chr3_0371_translocate_2 -> PAS_chr3_0371_translocate_3  (cytoplasm)

13210. PAS_chr3_0371_ERNG_NG_OSTC_complex ER N-glycosylation
   (Glc)3(GlcNAc)2(Man)9(PP-Dol)1 + PAS_chr3_0371 -> Dolichyl phosphate + PAS_chr3_0371_G3M9  (endoplasmic reticulum)

13211. PAS_chr3_0371_ERNG_FLI_NG_Cwh41p_complex ER Glycan trimming I
   H2O + PAS_chr3_0371_G3M9 -> D-Glucose + PAS_chr3_0371_G2M9  (endoplasmic reticulum)

13212. PAS_chr3_0371_ERNG_FLII_NG_Rot2p_complex ER Glycan trimming II
   H2O + PAS_chr3_0371_G2M9 -> D-Glucose + PAS_chr3_0371_G1M9  (endoplasmic reticulum)

13213. PAS_chr3_0371_ERNG_FLIII_NG_Rot2p_complex ER Glycan trimming III
   H2O + PAS_chr3_0371_G1M9 -> D-Glucose + PAS_chr3_0371_M9  (endoplasmic reticulum)

13214. PAS_chr3_0371_ERNG_FLIV_NG_Mns1p_complex ER demanosylation I
   H2O + PAS_chr3_0371_M9 -> D-Mannose + PAS_chr3_0371_M8  (endoplasmic reticulum)

13215. PAS_chr3_0371_M8_s_COPII_normal_ERGL1A_sec_Sec12p_Sar1p_Sec23p_Sec24p_Erv29p_Bet1p_Bos1p_complex Pre budding complex forming for soluble proteins
   H2O + GTP + PAS_chr3_0371_M8 -> Phosphate + H+ + GDP + PAS_chr3_0371_M8_COP_coated  (endoplasmic reticulum)

13216. PAS_chr3_0371_M8_s_COPII_normal_ERGL1A_sec_Sec12p_Sar1p_Shl23p_Lst1p_Erv29p_Bet1p_Bos1p_complex Pre budding complex forming for soluble proteins
   H2O + GTP + PAS_chr3_0371_M8 -> Phosphate + H+ + GDP + PAS_chr3_0371_M8_COP_coated  (endoplasmic reticulum)

13217. PAS chr3 0371 M9 ERAD misfold sec Kar2p complex
   10 ATP + 10 H2O + PAS_chr3_0371_M9 -> 10 ADP + 10 Phosphate + 10 H+ + PAS_chr3_0371_M9_misf  (endoplasmic reticulum)

13218. PAS chr3 0371 M9 ERAD2B
   PAS_chr3_0371_M9_misf -> PAS_chr3_0371_M9_misf_G1  (endoplasmic reticulum)

13219. PAS_chr3_0371_M9_ER demanosylation_s_ERAD3A_sec_Mns1p_complex
   H2O + PAS_chr3_0371_M9_misf_G1 -> D-Mannose + PAS_chr3_0371_M9_misf_G2  (endoplasmic reticulum)

13220. PAS_chr3_0371_M9_ERNG_FL_NG_Htm1p_Pdi1P complex ER demanosylation
   H2O + PAS_chr3_0371_M9_misf_G2 -> D-Mannose + PAS_chr3_0371_M9_misf_G3  (endoplasmic reticulum)

13221. PAS chr3 0371 M9 GPImisfoldII
   PAS_chr3_0371_M9_misf_G3 -> PAS_chr3_0371_M9_misf_G4  (endoplasmic reticulum)

13222. PAS_chr3_0371_M9_Survaliancecplx formation of misfoled protein_Yos9p_Hrd3p_Hrd1p_Usa1p_Der1p
   PAS_chr3_0371_M9_misf_G4 -> PAS_chr3_0371_M9_misf_G5  (endoplasmic reticulum)

13223. PAS chr3 0371 M9 cycle accumulation
   PAS_chr3_0371_M9_misf -> PAS_chr3_0371_M9_misf2  (endoplasmic reticulum)

13224. PAS chr3 0371 M9 cycle accumulation sec acc kar2p complex
   100 ATP + 100 H2O + PAS_chr3_0371_M9_misf2 -> 100 ADP + 100 Phosphate + 100 H+ + PAS_chr3_0371_M9_misfolding_acc  (endoplasmic reticulum)

13225. PAS_chr3_0376 folding into c
   PAS_chr3_0376_peptide -> PAS_chr3_0376_folding  (cytoplasm)

13226. PAS_chr3_0376 Misfolding
   PAS_chr3_0376_folding -> PAS_chr3_0376_misfolding  (cytoplasm)

13227. PAS_chr3_0376 Misfolding
   PAS_chr3_0376_misfolding -> PAS_chr3_0376_subunit  (cytoplasm)

13228. r_PAS_chr3_0376_subunit_degradation
   848 H2O + 848 ATP + PAS_chr3_0376_subunit -> 848 H+ + 848 Phosphate + 15 L-Glutamine + 66 L-Glutamate + 848 ADP + 12 L-Methionine + 37 L-Serine + 39 L-Alanine + 47 L-Aspartate + 41 Glycine + 17 L-Asparagine + 37 L-Arginine + 6 L-Tryptophan + 35 L-Phenylalanine + 55 L-Lysine + 16 L-Tyrosine + 37 L-Threonine + 10 L-Cysteine + 54 L-Leucine + 12 L-Histidine + 37 L-Valine + 30 L-Proline + 51 L-Isoleucine  (cytoplasm)

13229. PAS_chr3_0377 folding into c
   PAS_chr3_0377_peptide -> PAS_chr3_0377_folding  (cytoplasm)

13230. PAS_chr3_0377 Misfolding
   PAS_chr3_0377_folding -> PAS_chr3_0377_misfolding  (cytoplasm)

13231. PAS_chr3_0377 Misfolding
   PAS_chr3_0377_misfolding -> PAS_chr3_0377_subunit  (cytoplasm)

13232. r_PAS_chr3_0377_subunit_degradation
   531 H2O + 531 ATP + PAS_chr3_0377_subunit -> 531 H+ + 531 Phosphate + 15 L-Glutamine + 27 L-Glutamate + 531 ADP + 2 L-Methionine + 22 L-Serine + 35 L-Alanine + 25 L-Aspartate + 34 Glycine + 23 L-Asparagine + 22 L-Arginine + 7 L-Tryptophan + 14 L-Phenylalanine + 27 L-Lysine + 18 L-Tyrosine + 25 L-Threonine + 34 L-Leucine + 6 L-Histidine + 33 L-Valine + 16 L-Proline + 25 L-Isoleucine  (cytoplasm)

13233. PAS_chr3_0381 folding into c
   PAS_chr3_0381_peptide -> PAS_chr3_0381_folding  (cytoplasm)

13234. PAS_chr3_0381 Misfolding
   PAS_chr3_0381_folding -> PAS_chr3_0381_misfolding  (cytoplasm)

13235. PAS_chr3_0381 Misfolding
   PAS_chr3_0381_misfolding -> PAS_chr3_0381_subunit  (cytoplasm)

13236. r_PAS_chr3_0381_subunit_degradation
   341 H2O + 341 ATP + PAS_chr3_0381_subunit -> 341 H+ + 341 Phosphate + 13 L-Glutamine + 17 L-Glutamate + 341 ADP + 6 L-Methionine + 13 L-Serine + 20 L-Alanine + 18 L-Aspartate + 27 Glycine + 6 L-Asparagine + 13 L-Arginine + 3 L-Tryptophan + 11 L-Phenylalanine + 19 L-Lysine + 8 L-Tyrosine + 18 L-Threonine + 2 L-Cysteine + 24 L-Leucine + 6 L-Histidine + 13 L-Valine + 6 L-Proline + 21 L-Isoleucine  (cytoplasm)

13237. PAS_chr3_0386_Post_translation_PSTA_sec_RAC_complex
   PAS_chr3_0386_peptide -> PAS_chr3_0386_translocate_1  (cytoplasm)

13238. PAS_chr3_0386_Post_translation_PSTA_sec_Ssa1_Ydj1_Snl1_complex
   H2O + ATP + PAS_chr3_0386_translocate_1 -> H+ + Phosphate + ADP + PAS_chr3_0386_translocate_2  (cytoplasm)

13239. PAS_chr3_0386_Post_translation_PSTA_sec_SEC61SEC63C_complex
   PAS_chr3_0386_translocate_2 -> PAS_chr3_0386_translocate_3  (cytoplasm)

13240. PAS_chr3_0388 folding into c
   PAS_chr3_0388_peptide -> PAS_chr3_0388_folding  (cytoplasm)

13241. PAS_chr3_0388 Misfolding
   PAS_chr3_0388_folding -> PAS_chr3_0388_misfolding  (cytoplasm)

13242. PAS_chr3_0388 Misfolding
   PAS_chr3_0388_misfolding -> PAS_chr3_0388_subunit  (cytoplasm)

13243. r_PAS_chr3_0388_subunit_degradation
   483 H2O + 483 ATP + PAS_chr3_0388_subunit -> 483 H+ + 483 Phosphate + 7 L-Glutamine + 28 L-Glutamate + 483 ADP + 5 L-Methionine + 16 L-Serine + 27 L-Alanine + 20 L-Aspartate + 25 Glycine + 21 L-Asparagine + 18 L-Arginine + 3 L-Tryptophan + 11 L-Phenylalanine + 22 L-Lysine + 13 L-Tyrosine + 31 L-Threonine + 10 L-Cysteine + 28 L-Leucine + 11 L-Histidine + 31 L-Valine + 24 L-Proline + 22 L-Isoleucine  (cytoplasm)

13244. PAS_chr3_0399 folding into c
   PAS_chr3_0399_peptide -> PAS_chr3_0399_folding  (cytoplasm)

13245. PAS_chr3_0399 Misfolding
   PAS_chr3_0399_folding -> PAS_chr3_0399_misfolding  (cytoplasm)

13246. PAS_chr3_0399 Misfolding
   PAS_chr3_0399_misfolding -> PAS_chr3_0399_subunit  (cytoplasm)

13247. r_PAS_chr3_0399_subunit_degradation
   635 H2O + 635 ATP + PAS_chr3_0399_subunit -> 635 H+ + 635 Phosphate + 22 L-Glutamine + 26 L-Glutamate + 635 ADP + 8 L-Methionine + 42 L-Serine + 27 L-Alanine + 39 L-Aspartate + 26 Glycine + 17 L-Asparagine + 19 L-Arginine + 3 L-Tryptophan + 19 L-Phenylalanine + 25 L-Lysine + 15 L-Tyrosine + 36 L-Threonine + 12 L-Cysteine + 51 L-Leucine + 15 L-Histidine + 26 L-Valine + 27 L-Proline + 35 L-Isoleucine  (cytoplasm)

13248. PAS_chr3_0403 folding into c
   PAS_chr3_0403_peptide -> PAS_chr3_0403_folding  (cytoplasm)

13249. PAS_chr3_0403 Misfolding
   PAS_chr3_0403_folding -> PAS_chr3_0403_misfolding  (cytoplasm)

13250. PAS_chr3_0403 Misfolding
   PAS_chr3_0403_misfolding -> PAS_chr3_0403_subunit  (cytoplasm)

13251. r_PAS_chr3_0403_subunit_degradation
   873 H2O + 873 ATP + PAS_chr3_0403_subunit -> 873 H+ + 873 Phosphate + 14 L-Glutamine + 48 L-Glutamate + 873 ADP + 10 L-Methionine + 44 L-Serine + 58 L-Alanine + 43 L-Aspartate + 60 Glycine + 18 L-Asparagine + 35 L-Arginine + 13 L-Tryptophan + 25 L-Phenylalanine + 38 L-Lysine + 26 L-Tyrosine + 35 L-Threonine + 7 L-Cysteine + 49 L-Leucine + 17 L-Histidine + 59 L-Valine + 34 L-Proline + 40 L-Isoleucine  (cytoplasm)

13252. PAS_chr3_0406 folding into c
   PAS_chr3_0406_peptide -> PAS_chr3_0406_folding  (cytoplasm)

13253. PAS_chr3_0406 Misfolding
   PAS_chr3_0406_folding -> PAS_chr3_0406_misfolding  (cytoplasm)

13254. PAS_chr3_0406 Misfolding
   PAS_chr3_0406_misfolding -> PAS_chr3_0406_subunit  (cytoplasm)

13255. r_PAS_chr3_0406_subunit_degradation
   447 H2O + 447 ATP + PAS_chr3_0406_subunit -> 447 H+ + 447 Phosphate + 9 L-Glutamine + 25 L-Glutamate + 447 ADP + 10 L-Methionine + 26 L-Serine + 19 L-Alanine + 19 L-Aspartate + 36 Glycine + 14 L-Asparagine + 18 L-Arginine + 5 L-Tryptophan + 19 L-Phenylalanine + 18 L-Lysine + 15 L-Tyrosine + 19 L-Threonine + 3 L-Cysteine + 24 L-Leucine + 7 L-Histidine + 22 L-Valine + 16 L-Proline + 21 L-Isoleucine  (cytoplasm)

13256. PAS_chr3_0409_Post_translation_PSTA_sec_RAC_complex
   PAS_chr3_0409_peptide -> PAS_chr3_0409_translocate_1  (cytoplasm)

13257. PAS_chr3_0409_Post_translation_PSTA_sec_Ssa1_Ydj1_Snl1_complex
   H2O + ATP + PAS_chr3_0409_translocate_1 -> H+ + Phosphate + ADP + PAS_chr3_0409_translocate_2  (cytoplasm)

13258. PAS_chr3_0409_Post_translation_PSTA_sec_SEC61SEC63C_complex
   PAS_chr3_0409_translocate_2 -> PAS_chr3_0409_translocate_3  (cytoplasm)

13259. PAS_chr3_0409_OG_EROG_Pmt2p_Pmt5p_Pmt1p_Pmt6p_Pmt4p_complex ER O-glycosylation
   2 Dolichyl phosphate D-mannose + PAS_chr3_0409 -> 2 Dolichyl phosphate + PAS_chr3_0409_OG_M1  (endoplasmic reticulum)

13260. PAS chr3 0409 OG M1 ERAD misfold sec Kar2p complex
   22 ATP + 22 H2O + PAS_chr3_0409_OG_M1 -> 22 ADP + 22 Phosphate + 22 H+ + PAS_chr3_0409_OG_M1_misf  (endoplasmic reticulum)

13261. PAS chr3 0409 OG M1 ERAD2B
   PAS_chr3_0409_OG_M1_misf -> PAS_chr3_0409_OG_M1_misf_G1  (endoplasmic reticulum)

13262. PAS_chr3_0409_OG_M1_ER no real function3
   PAS_chr3_0409_OG_M1_misf_G1 -> PAS_chr3_0409_OG_M1_misf_G2  (endoplasmic reticulum)

13263. PAS_chr3_0409_OG_M1_ER no real function4
   PAS_chr3_0409_OG_M1_misf_G2 -> PAS_chr3_0409_OG_M1_misf_G3  (endoplasmic reticulum)

13264. PAS chr3 0409 OG M1 GPImisfoldII
   PAS_chr3_0409_OG_M1_misf_G3 -> PAS_chr3_0409_OG_M1_misf_G4  (endoplasmic reticulum)

13265. PAS_chr3_0409_OG_M1_Survaliancecplx formation of misfoled protein_Yos9p_Hrd3p_Hrd1p_Usa1p_Der1p
   PAS_chr3_0409_OG_M1_misf_G4 -> PAS_chr3_0409_OG_M1_misf_G5  (endoplasmic reticulum)

13266. PAS chr3 0409 OG M1 cycle accumulation
   PAS_chr3_0409_OG_M1_misf -> PAS_chr3_0409_OG_M1_misf2  (endoplasmic reticulum)

13267. PAS chr3 0409 OG M1 cycle accumulation sec acc kar2p complex
   220 ATP + 220 H2O + PAS_chr3_0409_OG_M1_misf2 -> 220 ADP + 220 Phosphate + 220 H+ + PAS_chr3_0409_OG_M1_misfolding_acc  (endoplasmic reticulum)

13268. PAS_chr3_0409_OG_M1_COPII_TransM_ERGL1B_sec_Sec12p_Sar1p_Sec23p_Sec24p_Bet1p_Bos1p_complex Pre budding complex forming for soluble proteins
   H2O + GTP + PAS_chr3_0409_OG_M1 -> Phosphate + H+ + GDP + PAS_chr3_0409_OG_M1_COP_coated  (endoplasmic reticulum)

13269. PAS_chr3_0409_OG_M1_COPII_TransM_ERGL1B_sec_Sec12p_Sar1p_Shl23p_Lst1p_Bet1p_Bos1p_complex Pre budding complex forming for soluble proteins
   H2O + GTP + PAS_chr3_0409_OG_M1 -> Phosphate + H+ + GDP + PAS_chr3_0409_OG_M1_COP_coated  (endoplasmic reticulum)

13270. PAS_chr3_0410 folding into c
   PAS_chr3_0410_peptide -> PAS_chr3_0410_folding  (cytoplasm)

13271. PAS_chr3_0410 Misfolding
   PAS_chr3_0410_folding -> PAS_chr3_0410_misfolding  (cytoplasm)

13272. PAS_chr3_0410 Misfolding
   PAS_chr3_0410_misfolding -> PAS_chr3_0410_subunit  (cytoplasm)

13273. r_PAS_chr3_0410_subunit_degradation
   564 H2O + 564 ATP + PAS_chr3_0410_subunit -> 564 H+ + 564 Phosphate + 12 L-Glutamine + 29 L-Glutamate + 564 ADP + 7 L-Methionine + 29 L-Serine + 40 L-Alanine + 23 L-Aspartate + 36 Glycine + 16 L-Asparagine + 16 L-Arginine + 3 L-Tryptophan + 11 L-Phenylalanine + 26 L-Lysine + 15 L-Tyrosine + 16 L-Threonine + 7 L-Cysteine + 41 L-Leucine + 16 L-Histidine + 34 L-Valine + 25 L-Proline + 33 L-Isoleucine  (cytoplasm)

13274. PAS_chr3_0417 folding into c
   PAS_chr3_0417_peptide -> PAS_chr3_0417_folding  (cytoplasm)

13275. PAS_chr3_0417 Misfolding
   PAS_chr3_0417_folding -> PAS_chr3_0417_misfolding  (cytoplasm)

13276. PAS_chr3_0417 Misfolding
   PAS_chr3_0417_misfolding -> PAS_chr3_0417_subunit  (cytoplasm)

13277. r_PAS_chr3_0417_subunit_degradation
   605 H2O + 605 ATP + PAS_chr3_0417_subunit -> 605 H+ + 605 Phosphate + 10 L-Glutamine + 28 L-Glutamate + 605 ADP + 9 L-Methionine + 42 L-Serine + 37 L-Alanine + 29 L-Aspartate + 25 Glycine + 27 L-Asparagine + 18 L-Arginine + 3 L-Tryptophan + 24 L-Phenylalanine + 27 L-Lysine + 18 L-Tyrosine + 32 L-Threonine + 14 L-Cysteine + 47 L-Leucine + 8 L-Histidine + 27 L-Valine + 17 L-Proline + 25 L-Isoleucine  (cytoplasm)

13278. PAS_chr3_0425_Post_translation_PSTA_sec_RAC_complex
   PAS_chr3_0425_peptide -> PAS_chr3_0425_translocate_1  (cytoplasm)

13279. PAS_chr3_0425_Post_translation_PSTA_sec_Ssa1_Ydj1_Snl1_complex
   H2O + ATP + PAS_chr3_0425_translocate_1 -> H+ + Phosphate + ADP + PAS_chr3_0425_translocate_2  (cytoplasm)

13280. PAS_chr3_0425_Post_translation_PSTA_sec_SEC61SEC63C_complex
   PAS_chr3_0425_translocate_2 -> PAS_chr3_0425_translocate_3  (cytoplasm)

13281. PAS_chr3_0425_ERNG_NG_OSTC_complex ER N-glycosylation
   3 (Glc)3(GlcNAc)2(Man)9(PP-Dol)1 + PAS_chr3_0425 -> 3 Dolichyl phosphate + PAS_chr3_0425_G3M9  (endoplasmic reticulum)

13282. PAS_chr3_0425_ERNG_FLI_NG_Cwh41p_complex ER Glycan trimming I
   3 H2O + PAS_chr3_0425_G3M9 -> 3 D-Glucose + PAS_chr3_0425_G2M9  (endoplasmic reticulum)

13283. PAS_chr3_0425_ERNG_FLII_NG_Rot2p_complex ER Glycan trimming II
   3 H2O + PAS_chr3_0425_G2M9 -> 3 D-Glucose + PAS_chr3_0425_G1M9  (endoplasmic reticulum)

13284. PAS_chr3_0425_ERNG_FLIII_NG_Rot2p_complex ER Glycan trimming III
   3 H2O + PAS_chr3_0425_G1M9 -> 3 D-Glucose + PAS_chr3_0425_M9  (endoplasmic reticulum)

13285. PAS_chr3_0425_ERNG_FLIV_NG_Mns1p_complex ER demanosylation I
   3 H2O + PAS_chr3_0425_M9 -> 3 D-Mannose + PAS_chr3_0425_M8  (endoplasmic reticulum)

13286. PAS_chr3_0425_M8_COPII_TransM_ERGL1B_sec_Sec12p_Sar1p_Sec23p_Sec24p_Bet1p_Bos1p_complex Pre budding complex forming for soluble proteins
   H2O + GTP + PAS_chr3_0425_M8 -> Phosphate + H+ + GDP + PAS_chr3_0425_M8_COP_coated  (endoplasmic reticulum)

13287. PAS_chr3_0425_M8_COPII_TransM_ERGL1B_sec_Sec12p_Sar1p_Shl23p_Lst1p_Bet1p_Bos1p_complex Pre budding complex forming for soluble proteins
   H2O + GTP + PAS_chr3_0425_M8 -> Phosphate + H+ + GDP + PAS_chr3_0425_M8_COP_coated  (endoplasmic reticulum)

13288. PAS chr3 0425 M9 ERAD misfold sec Kar2p complex
   9 ATP + 9 H2O + PAS_chr3_0425_M9 -> 9 ADP + 9 Phosphate + 9 H+ + PAS_chr3_0425_M9_misf  (endoplasmic reticulum)

13289. PAS chr3 0425 M9 ERAD2B
   PAS_chr3_0425_M9_misf -> PAS_chr3_0425_M9_misf_G1  (endoplasmic reticulum)

13290. PAS_chr3_0425_M9_ER demanosylation_s_ERAD3A_sec_Mns1p_complex
   3 H2O + PAS_chr3_0425_M9_misf_G1 -> 3 D-Mannose + PAS_chr3_0425_M9_misf_G2  (endoplasmic reticulum)

13291. PAS_chr3_0425_M9_ERNG_FL_NG_Htm1p_Pdi1P complex ER demanosylation
   3 H2O + PAS_chr3_0425_M9_misf_G2 -> 3 D-Mannose + PAS_chr3_0425_M9_misf_G3  (endoplasmic reticulum)

13292. PAS chr3 0425 M9 GPImisfoldII
   PAS_chr3_0425_M9_misf_G3 -> PAS_chr3_0425_M9_misf_G4  (endoplasmic reticulum)

13293. PAS chr3 0425 M9 sec Ubc6p Ubc7p Hrd1p Hrd3p Der1p complex
   PAS_chr3_0425_M9_misf_G4 -> PAS_chr3_0425_M9_misf_G5  (endoplasmic reticulum)

13294. PAS chr3 0425 M9 ERADM2 sec Ubc6p Ubc7p Doa10p complex
   PAS_chr3_0425_M9_misf_G4 -> PAS_chr3_0425_M9_misf_G5  (endoplasmic reticulum)

13295. PAS chr3 0425 M9 cycle accumulation
   PAS_chr3_0425_M9_misf -> PAS_chr3_0425_M9_misf2  (endoplasmic reticulum)

13296. PAS chr3 0425 M9 cycle accumulation sec acc kar2p complex
   90 ATP + 90 H2O + PAS_chr3_0425_M9_misf2 -> 90 ADP + 90 Phosphate + 90 H+ + PAS_chr3_0425_M9_misfolding_acc  (endoplasmic reticulum)

13297. PAS_chr3_0428_Post_translation_PSTA_sec_RAC_complex
   PAS_chr3_0428_peptide -> PAS_chr3_0428_translocate_1  (cytoplasm)

13298. PAS_chr3_0428_Post_translation_PSTA_sec_Ssa1_Ydj1_Snl1_complex
   H2O + ATP + PAS_chr3_0428_translocate_1 -> H+ + Phosphate + ADP + PAS_chr3_0428_translocate_2  (cytoplasm)

13299. PAS_chr3_0428_Post_translation_PSTA_sec_SEC61SEC63C_complex
   PAS_chr3_0428_translocate_2 -> PAS_chr3_0428_translocate_3  (cytoplasm)

13300. PAS_chr3_0440_Post_translation_PSTA_sec_RAC_complex
   PAS_chr3_0440_peptide -> PAS_chr3_0440_translocate_1  (cytoplasm)

13301. PAS_chr3_0440_Post_translation_PSTA_sec_Ssa1_Ydj1_Snl1_complex
   H2O + ATP + PAS_chr3_0440_translocate_1 -> H+ + Phosphate + ADP + PAS_chr3_0440_translocate_2  (cytoplasm)

13302. PAS_chr3_0440_Post_translation_PSTA_sec_SEC61SEC63C_complex
   PAS_chr3_0440_translocate_2 -> PAS_chr3_0440_translocate_3  (cytoplasm)

13303. PAS_chr3_0440_ERNG_NG_OSTC_complex ER N-glycosylation
   2 (Glc)3(GlcNAc)2(Man)9(PP-Dol)1 + PAS_chr3_0440 -> 2 Dolichyl phosphate + PAS_chr3_0440_G3M9  (endoplasmic reticulum)

13304. PAS_chr3_0440_ERNG_FLI_NG_Cwh41p_complex ER Glycan trimming I
   2 H2O + PAS_chr3_0440_G3M9 -> 2 D-Glucose + PAS_chr3_0440_G2M9  (endoplasmic reticulum)

13305. PAS_chr3_0440_ERNG_FLII_NG_Rot2p_complex ER Glycan trimming II
   2 H2O + PAS_chr3_0440_G2M9 -> 2 D-Glucose + PAS_chr3_0440_G1M9  (endoplasmic reticulum)

13306. PAS_chr3_0440_ERNG_FLIII_NG_Rot2p_complex ER Glycan trimming III
   2 H2O + PAS_chr3_0440_G1M9 -> 2 D-Glucose + PAS_chr3_0440_M9  (endoplasmic reticulum)

13307. PAS_chr3_0440_ERNG_FLIV_NG_Mns1p_complex ER demanosylation I
   2 H2O + PAS_chr3_0440_M9 -> 2 D-Mannose + PAS_chr3_0440_M8  (endoplasmic reticulum)

13308. PAS_chr3_0440_M8_COPII_TransM_ERGL1B_sec_Sec12p_Sar1p_Sec23p_Sec24p_Bet1p_Bos1p_complex Pre budding complex forming for soluble proteins
   H2O + GTP + PAS_chr3_0440_M8 -> Phosphate + H+ + GDP + PAS_chr3_0440_M8_COP_coated  (endoplasmic reticulum)

13309. PAS_chr3_0440_M8_COPII_TransM_ERGL1B_sec_Sec12p_Sar1p_Shl23p_Lst1p_Bet1p_Bos1p_complex Pre budding complex forming for soluble proteins
   H2O + GTP + PAS_chr3_0440_M8 -> Phosphate + H+ + GDP + PAS_chr3_0440_M8_COP_coated  (endoplasmic reticulum)

13310. PAS chr3 0440 M9 ERAD misfold sec Kar2p complex
   14 ATP + 14 H2O + PAS_chr3_0440_M9 -> 14 ADP + 14 Phosphate + 14 H+ + PAS_chr3_0440_M9_misf  (endoplasmic reticulum)

13311. PAS chr3 0440 M9 ERAD2B
   PAS_chr3_0440_M9_misf -> PAS_chr3_0440_M9_misf_G1  (endoplasmic reticulum)

13312. PAS_chr3_0440_M9_ER demanosylation_s_ERAD3A_sec_Mns1p_complex
   2 H2O + PAS_chr3_0440_M9_misf_G1 -> 2 D-Mannose + PAS_chr3_0440_M9_misf_G2  (endoplasmic reticulum)

13313. PAS_chr3_0440_M9_ERNG_FL_NG_Htm1p_Pdi1P complex ER demanosylation
   2 H2O + PAS_chr3_0440_M9_misf_G2 -> 2 D-Mannose + PAS_chr3_0440_M9_misf_G3  (endoplasmic reticulum)

13314. PAS chr3 0440 M9 GPImisfoldII
   PAS_chr3_0440_M9_misf_G3 -> PAS_chr3_0440_M9_misf_G4  (endoplasmic reticulum)

13315. PAS_chr3_0440_M9_Survaliancecplx formation of misfoled protein_Yos9p_Hrd3p_Hrd1p_Usa1p_Der1p
   PAS_chr3_0440_M9_misf_G4 -> PAS_chr3_0440_M9_misf_G5  (endoplasmic reticulum)

13316. PAS chr3 0440 M9 cycle accumulation
   PAS_chr3_0440_M9_misf -> PAS_chr3_0440_M9_misf2  (endoplasmic reticulum)

13317. PAS chr3 0440 M9 cycle accumulation sec acc kar2p complex
   140 ATP + 140 H2O + PAS_chr3_0440_M9_misf2 -> 140 ADP + 140 Phosphate + 140 H+ + PAS_chr3_0440_M9_misfolding_acc  (endoplasmic reticulum)

13318. PAS_chr3_0446 folding into c
   PAS_chr3_0446_peptide -> PAS_chr3_0446_folding  (cytoplasm)

13319. PAS_chr3_0446 Misfolding
   PAS_chr3_0446_folding -> PAS_chr3_0446_misfolding  (cytoplasm)

13320. PAS_chr3_0446 Misfolding
   PAS_chr3_0446_misfolding -> PAS_chr3_0446_subunit  (cytoplasm)

13321. r_PAS_chr3_0446_subunit_degradation
   460 H2O + 460 ATP + PAS_chr3_0446_subunit -> 460 H+ + 460 Phosphate + 11 L-Glutamine + 21 L-Glutamate + 460 ADP + 3 L-Methionine + 24 L-Serine + 31 L-Alanine + 26 L-Aspartate + 14 Glycine + 19 L-Asparagine + 10 L-Arginine + 3 L-Tryptophan + 13 L-Phenylalanine + 33 L-Lysine + 9 L-Tyrosine + 21 L-Threonine + L-Cysteine + 35 L-Leucine + 7 L-Histidine + 36 L-Valine + 18 L-Proline + 20 L-Isoleucine  (cytoplasm)

13322. PAS_chr3_0447 folding into c
   PAS_chr3_0447_peptide -> PAS_chr3_0447_folding  (cytoplasm)

13323. PAS_chr3_0447 Misfolding
   PAS_chr3_0447_folding -> PAS_chr3_0447_misfolding  (cytoplasm)

13324. PAS_chr3_0447 Misfolding
   PAS_chr3_0447_misfolding -> PAS_chr3_0447_subunit  (cytoplasm)

13325. r_PAS_chr3_0447_subunit_degradation
   460 H2O + 460 ATP + PAS_chr3_0447_subunit -> 460 H+ + 460 Phosphate + 10 L-Glutamine + 23 L-Glutamate + 460 ADP + 3 L-Methionine + 26 L-Serine + 29 L-Alanine + 26 L-Aspartate + 12 Glycine + 19 L-Asparagine + 13 L-Arginine + 3 L-Tryptophan + 17 L-Phenylalanine + 31 L-Lysine + 9 L-Tyrosine + 19 L-Threonine + 37 L-Leucine + 6 L-Histidine + 34 L-Valine + 19 L-Proline + 19 L-Isoleucine  (cytoplasm)

13326. PAS_chr3_0448 folding into c
   PAS_chr3_0448_peptide -> PAS_chr3_0448_folding  (cytoplasm)

13327. PAS_chr3_0448 Misfolding
   PAS_chr3_0448_folding -> PAS_chr3_0448_misfolding  (cytoplasm)

13328. PAS_chr3_0448 Misfolding
   PAS_chr3_0448_misfolding -> PAS_chr3_0448_subunit  (cytoplasm)

13329. r_PAS_chr3_0448_subunit_degradation
   460 H2O + 460 ATP + PAS_chr3_0448_subunit -> 460 H+ + 460 Phosphate + 11 L-Glutamine + 20 L-Glutamate + 460 ADP + 4 L-Methionine + 22 L-Serine + 29 L-Alanine + 28 L-Aspartate + 15 Glycine + 19 L-Asparagine + 13 L-Arginine + 3 L-Tryptophan + 16 L-Phenylalanine + 30 L-Lysine + 8 L-Tyrosine + 22 L-Threonine + L-Cysteine + 37 L-Leucine + 6 L-Histidine + 37 L-Valine + 19 L-Proline + 15 L-Isoleucine  (cytoplasm)

13330. PAS_chr3_0449 folding into c
   PAS_chr3_0449_peptide -> PAS_chr3_0449_folding  (cytoplasm)

13331. PAS_chr3_0449 Misfolding
   PAS_chr3_0449_folding -> PAS_chr3_0449_misfolding  (cytoplasm)

13332. PAS_chr3_0449 Misfolding
   PAS_chr3_0449_misfolding -> PAS_chr3_0449_subunit  (cytoplasm)

13333. r_PAS_chr3_0449_subunit_degradation
   460 H2O + 460 ATP + PAS_chr3_0449_subunit -> 460 H+ + 460 Phosphate + 11 L-Glutamine + 22 L-Glutamate + 460 ADP + 2 L-Methionine + 28 L-Serine + 28 L-Alanine + 25 L-Aspartate + 15 Glycine + 20 L-Asparagine + 11 L-Arginine + 3 L-Tryptophan + 16 L-Phenylalanine + 32 L-Lysine + 9 L-Tyrosine + 20 L-Threonine + 34 L-Leucine + 7 L-Histidine + 36 L-Valine + 17 L-Proline + 19 L-Isoleucine  (cytoplasm)

13334. PAS_chr3_0454_Post_translation_PSTA_sec_RAC_complex
   PAS_chr3_0454_peptide -> PAS_chr3_0454_translocate_1  (cytoplasm)

13335. PAS_chr3_0454_Post_translation_PSTA_sec_Ssa1_Ydj1_Snl1_complex
   H2O + ATP + PAS_chr3_0454_translocate_1 -> H+ + Phosphate + ADP + PAS_chr3_0454_translocate_2  (cytoplasm)

13336. PAS_chr3_0454_Post_translation_PSTA_sec_SEC61SEC63C_complex
   PAS_chr3_0454_translocate_2 -> PAS_chr3_0454_translocate_3  (cytoplasm)

13337. PAS_chr3_0454_OG_EROG_Pmt2p_Pmt5p_Pmt1p_Pmt6p_Pmt4p_complex ER O-glycosylation
   Dolichyl phosphate D-mannose + PAS_chr3_0454 -> Dolichyl phosphate + PAS_chr3_0454_OG_M1  (endoplasmic reticulum)

13338. PAS_chr3_0454_OG_M1_ERNG_NG_OSTC_complex ER N-glycosylation
   2 (Glc)3(GlcNAc)2(Man)9(PP-Dol)1 + PAS_chr3_0454_OG_M1 -> 2 Dolichyl phosphate + PAS_chr3_0454_OG_M1_G3M9  (endoplasmic reticulum)

13339. PAS_chr3_0454_OG_M1_ERNG_FLI_NG_Cwh41p_complex ER Glycan trimming I
   2 H2O + PAS_chr3_0454_OG_M1_G3M9 -> 2 D-Glucose + PAS_chr3_0454_OG_M1_G2M9  (endoplasmic reticulum)

13340. PAS_chr3_0454_OG_M1_ERNG_FLII_NG_Rot2p_complex ER Glycan trimming II
   2 H2O + PAS_chr3_0454_OG_M1_G2M9 -> 2 D-Glucose + PAS_chr3_0454_OG_M1_G1M9  (endoplasmic reticulum)

13341. PAS_chr3_0454_OG_M1_ERNG_FLIII_NG_Rot2p_complex ER Glycan trimming III
   2 H2O + PAS_chr3_0454_OG_M1_G1M9 -> 2 D-Glucose + PAS_chr3_0454_OG_M1_M9  (endoplasmic reticulum)

13342. PAS_chr3_0454_OG_M1_ERNG_FLIV_NG_Mns1p_complex ER demanosylation I
   2 H2O + PAS_chr3_0454_OG_M1_M9 -> 2 D-Mannose + PAS_chr3_0454_OG_M1_M8  (endoplasmic reticulum)

13343. PAS_chr3_0454_OG_M1_M8_COPII_TransM_ERGL1B_sec_Sec12p_Sar1p_Sec23p_Sec24p_Bet1p_Bos1p_complex Pre budding complex forming for soluble proteins
   H2O + GTP + PAS_chr3_0454_OG_M1_M8 -> Phosphate + H+ + GDP + PAS_chr3_0454_OG_M1_M8_COP_coated  (endoplasmic reticulum)

13344. PAS_chr3_0454_OG_M1_M8_COPII_TransM_ERGL1B_sec_Sec12p_Sar1p_Shl23p_Lst1p_Bet1p_Bos1p_complex Pre budding complex forming for soluble proteins
   H2O + GTP + PAS_chr3_0454_OG_M1_M8 -> Phosphate + H+ + GDP + PAS_chr3_0454_OG_M1_M8_COP_coated  (endoplasmic reticulum)

13345. PAS chr3 0454 OG M1 M9 ERAD misfold sec Kar2p complex
   7 ATP + 7 H2O + PAS_chr3_0454_OG_M1_M9 -> 7 ADP + 7 Phosphate + 7 H+ + PAS_chr3_0454_OG_M1_M9_misf  (endoplasmic reticulum)

13346. PAS chr3 0454 OG M1 M9 ERAD2B
   PAS_chr3_0454_OG_M1_M9_misf -> PAS_chr3_0454_OG_M1_M9_misf_G1  (endoplasmic reticulum)

13347. PAS_chr3_0454_OG_M1_M9_ER demanosylation_s_ERAD3A_sec_Mns1p_complex
   2 H2O + PAS_chr3_0454_OG_M1_M9_misf_G1 -> 2 D-Mannose + PAS_chr3_0454_OG_M1_M9_misf_G2  (endoplasmic reticulum)

13348. PAS_chr3_0454_OG_M1_M9_ERNG_FL_NG_Htm1p_Pdi1P complex ER demanosylation
   2 H2O + PAS_chr3_0454_OG_M1_M9_misf_G2 -> 2 D-Mannose + PAS_chr3_0454_OG_M1_M9_misf_G3  (endoplasmic reticulum)

13349. PAS chr3 0454 OG M1 M9 GPImisfoldII
   PAS_chr3_0454_OG_M1_M9_misf_G3 -> PAS_chr3_0454_OG_M1_M9_misf_G4  (endoplasmic reticulum)

13350. PAS chr3 0454 OG M1 M9 sec Ubc6p Ubc7p Hrd1p Hrd3p Der1p complex
   PAS_chr3_0454_OG_M1_M9_misf_G4 -> PAS_chr3_0454_OG_M1_M9_misf_G5  (endoplasmic reticulum)

13351. PAS chr3 0454 OG M1 M9 ERADM2 sec Ubc6p Ubc7p Doa10p complex
   PAS_chr3_0454_OG_M1_M9_misf_G4 -> PAS_chr3_0454_OG_M1_M9_misf_G5  (endoplasmic reticulum)

13352. PAS chr3 0454 OG M1 M9 cycle accumulation
   PAS_chr3_0454_OG_M1_M9_misf -> PAS_chr3_0454_OG_M1_M9_misf2  (endoplasmic reticulum)

13353. PAS chr3 0454 OG M1 M9 cycle accumulation sec acc kar2p complex
   70 ATP + 70 H2O + PAS_chr3_0454_OG_M1_M9_misf2 -> 70 ADP + 70 Phosphate + 70 H+ + PAS_chr3_0454_OG_M1_M9_misfolding_acc  (endoplasmic reticulum)

13354. PAS_chr3_0456 folding into c
   PAS_chr3_0456_peptide -> PAS_chr3_0456_folding  (cytoplasm)

13355. PAS_chr3_0456 Misfolding
   PAS_chr3_0456_folding -> PAS_chr3_0456_misfolding  (cytoplasm)

13356. PAS_chr3_0456 Misfolding
   PAS_chr3_0456_misfolding -> PAS_chr3_0456_subunit  (cytoplasm)

13357. r_PAS_chr3_0456_subunit_degradation
   728 H2O + 728 ATP + PAS_chr3_0456_subunit -> 728 H+ + 728 Phosphate + 23 L-Glutamine + 37 L-Glutamate + 728 ADP + 9 L-Methionine + 38 L-Serine + 55 L-Alanine + 27 L-Aspartate + 38 Glycine + 33 L-Asparagine + 13 L-Arginine + 8 L-Tryptophan + 40 L-Phenylalanine + 38 L-Lysine + 13 L-Tyrosine + 39 L-Threonine + 48 L-Leucine + 19 L-Histidine + 38 L-Valine + 19 L-Proline + 26 L-Isoleucine  (cytoplasm)

13358. PAS_chr3_0467_Post_translation_PSTA_sec_RAC_complex
   PAS_chr3_0467_peptide -> PAS_chr3_0467_translocate_1  (cytoplasm)

13359. PAS_chr3_0467_Post_translation_PSTA_sec_Ssa1_Ydj1_Snl1_complex
   H2O + ATP + PAS_chr3_0467_translocate_1 -> H+ + Phosphate + ADP + PAS_chr3_0467_translocate_2  (cytoplasm)

13360. PAS_chr3_0467_Post_translation_PSTA_sec_SEC61SEC63C_complex
   PAS_chr3_0467_translocate_2 -> PAS_chr3_0467_translocate_3  (cytoplasm)

13361. PAS_chr3_0471 folding into c
   PAS_chr3_0471_peptide -> PAS_chr3_0471_folding  (cytoplasm)

13362. PAS_chr3_0471 Misfolding
   PAS_chr3_0471_folding -> PAS_chr3_0471_misfolding  (cytoplasm)

13363. PAS_chr3_0471 Misfolding
   PAS_chr3_0471_misfolding -> PAS_chr3_0471_subunit  (cytoplasm)

13364. r_PAS_chr3_0471_subunit_degradation
   462 H2O + 462 ATP + PAS_chr3_0471_subunit -> 462 H+ + 462 Phosphate + 11 L-Glutamine + 29 L-Glutamate + 462 ADP + 6 L-Methionine + 27 L-Serine + 24 L-Alanine + 20 L-Aspartate + 30 Glycine + 11 L-Asparagine + 19 L-Arginine + 2 L-Tryptophan + 12 L-Phenylalanine + 23 L-Lysine + 4 L-Tyrosine + 11 L-Threonine + 10 L-Cysteine + 33 L-Leucine + 5 L-Histidine + 33 L-Valine + 20 L-Proline + 27 L-Isoleucine  (cytoplasm)

13365. PAS_chr3_0489_Post_translation_PSTA_sec_RAC_complex
   PAS_chr3_0489_peptide -> PAS_chr3_0489_translocate_1  (cytoplasm)

13366. PAS_chr3_0489_Post_translation_PSTA_sec_Ssa1_Ydj1_Snl1_complex
   H2O + ATP + PAS_chr3_0489_translocate_1 -> H+ + Phosphate + ADP + PAS_chr3_0489_translocate_2  (cytoplasm)

13367. PAS_chr3_0489_Post_translation_PSTA_sec_SEC61SEC63C_complex
   PAS_chr3_0489_translocate_2 -> PAS_chr3_0489_translocate_3  (cytoplasm)

13368. PAS_chr3_0506 folding into c
   PAS_chr3_0506_peptide -> PAS_chr3_0506_folding  (cytoplasm)

13369. PAS_chr3_0506 Misfolding
   PAS_chr3_0506_folding -> PAS_chr3_0506_misfolding  (cytoplasm)

13370. PAS_chr3_0506 Misfolding
   PAS_chr3_0506_misfolding -> PAS_chr3_0506_subunit  (cytoplasm)

13371. r_PAS_chr3_0506_subunit_degradation
   2008 H2O + 2008 ATP + PAS_chr3_0506_subunit -> 2008 H+ + 2008 Phosphate + 37 L-Glutamine + 93 L-Glutamate + 2008 ADP + 30 L-Methionine + 119 L-Serine + 107 L-Alanine + 92 L-Aspartate + 114 Glycine + 67 L-Asparagine + 61 L-Arginine + 13 L-Tryptophan + 62 L-Phenylalanine + 111 L-Lysine + 44 L-Tyrosine + 100 L-Threonine + 17 L-Cysteine + 146 L-Leucine + 39 L-Histidine + 123 L-Valine + 61 L-Proline + 110 L-Isoleucine  (cytoplasm)

13372. PAS_chr3_0507_Post_translation_PSTA_sec_RAC_complex
   PAS_chr3_0507_peptide -> PAS_chr3_0507_translocate_1  (cytoplasm)

13373. PAS_chr3_0507_Post_translation_PSTA_sec_Ssa1_Ydj1_Snl1_complex
   H2O + ATP + PAS_chr3_0507_translocate_1 -> H+ + Phosphate + ADP + PAS_chr3_0507_translocate_2  (cytoplasm)

13374. PAS_chr3_0507_Post_translation_PSTA_sec_SEC61SEC63C_complex
   PAS_chr3_0507_translocate_2 -> PAS_chr3_0507_translocate_3  (cytoplasm)

13375. PAS_chr3_0507_ERNG_NG_OSTC_complex ER N-glycosylation
   (Glc)3(GlcNAc)2(Man)9(PP-Dol)1 + PAS_chr3_0507 -> Dolichyl phosphate + PAS_chr3_0507_G3M9  (endoplasmic reticulum)

13376. PAS_chr3_0507_ERNG_FLI_NG_Cwh41p_complex ER Glycan trimming I
   H2O + PAS_chr3_0507_G3M9 -> D-Glucose + PAS_chr3_0507_G2M9  (endoplasmic reticulum)

13377. PAS_chr3_0507_ERNG_FLII_NG_Rot2p_complex ER Glycan trimming II
   H2O + PAS_chr3_0507_G2M9 -> D-Glucose + PAS_chr3_0507_G1M9  (endoplasmic reticulum)

13378. PAS_chr3_0507_ERNG_FLIII_NG_Rot2p_complex ER Glycan trimming III
   H2O + PAS_chr3_0507_G1M9 -> D-Glucose + PAS_chr3_0507_M9  (endoplasmic reticulum)

13379. PAS_chr3_0507_ERNG_FLIV_NG_Mns1p_complex ER demanosylation I
   H2O + PAS_chr3_0507_M9 -> D-Mannose + PAS_chr3_0507_M8  (endoplasmic reticulum)

13380. PAS_chr3_0507_M8_s_COPII_normal_ERGL1A_sec_Sec12p_Sar1p_Sec23p_Sec24p_Erv29p_Bet1p_Bos1p_complex Pre budding complex forming for soluble proteins
   H2O + GTP + PAS_chr3_0507_M8 -> Phosphate + H+ + GDP + PAS_chr3_0507_M8_COP_coated  (endoplasmic reticulum)

13381. PAS_chr3_0507_M8_s_COPII_normal_ERGL1A_sec_Sec12p_Sar1p_Shl23p_Lst1p_Erv29p_Bet1p_Bos1p_complex Pre budding complex forming for soluble proteins
   H2O + GTP + PAS_chr3_0507_M8 -> Phosphate + H+ + GDP + PAS_chr3_0507_M8_COP_coated  (endoplasmic reticulum)

13382. PAS chr3 0507 M9 ERAD misfold sec Kar2p complex
   13 ATP + 13 H2O + PAS_chr3_0507_M9 -> 13 ADP + 13 Phosphate + 13 H+ + PAS_chr3_0507_M9_misf  (endoplasmic reticulum)

13383. PAS chr3 0507 M9 ERAD2B
   PAS_chr3_0507_M9_misf -> PAS_chr3_0507_M9_misf_G1  (endoplasmic reticulum)

13384. PAS_chr3_0507_M9_ER demanosylation_s_ERAD3A_sec_Mns1p_complex
   H2O + PAS_chr3_0507_M9_misf_G1 -> D-Mannose + PAS_chr3_0507_M9_misf_G2  (endoplasmic reticulum)

13385. PAS_chr3_0507_M9_ERNG_FL_NG_Htm1p_Pdi1P complex ER demanosylation
   H2O + PAS_chr3_0507_M9_misf_G2 -> D-Mannose + PAS_chr3_0507_M9_misf_G3  (endoplasmic reticulum)

13386. PAS chr3 0507 M9 GPImisfoldII
   PAS_chr3_0507_M9_misf_G3 -> PAS_chr3_0507_M9_misf_G4  (endoplasmic reticulum)

13387. PAS_chr3_0507_M9_Survaliancecplx formation of misfoled protein_Yos9p_Hrd3p_Hrd1p_Usa1p_Der1p
   PAS_chr3_0507_M9_misf_G4 -> PAS_chr3_0507_M9_misf_G5  (endoplasmic reticulum)

13388. PAS chr3 0507 M9 cycle accumulation
   PAS_chr3_0507_M9_misf -> PAS_chr3_0507_M9_misf2  (endoplasmic reticulum)

13389. PAS chr3 0507 M9 cycle accumulation sec acc kar2p complex
   130 ATP + 130 H2O + PAS_chr3_0507_M9_misf2 -> 130 ADP + 130 Phosphate + 130 H+ + PAS_chr3_0507_M9_misfolding_acc  (endoplasmic reticulum)

13390. PAS_chr3_0510 folding into c
   PAS_chr3_0510_peptide -> PAS_chr3_0510_folding  (cytoplasm)

13391. PAS_chr3_0510 Misfolding
   PAS_chr3_0510_folding -> PAS_chr3_0510_misfolding  (cytoplasm)

13392. PAS_chr3_0510 Misfolding
   PAS_chr3_0510_misfolding -> PAS_chr3_0510_subunit  (cytoplasm)

13393. r_PAS_chr3_0510_subunit_degradation
   725 H2O + 725 ATP + PAS_chr3_0510_subunit -> 725 H+ + 725 Phosphate + 30 L-Glutamine + 60 L-Glutamate + 725 ADP + 9 L-Methionine + 53 L-Serine + 26 L-Alanine + 40 L-Aspartate + 19 Glycine + 31 L-Asparagine + 34 L-Arginine + L-Tryptophan + 14 L-Phenylalanine + 56 L-Lysine + 20 L-Tyrosine + 31 L-Threonine + 3 L-Cysteine + 51 L-Leucine + 14 L-Histidine + 14 L-Valine + 20 L-Proline + 33 L-Isoleucine  (cytoplasm)

13394. PAS_chr3_0511_Post_translation_PSTA_sec_RAC_complex
   PAS_chr3_0511_peptide -> PAS_chr3_0511_translocate_1  (cytoplasm)

13395. PAS_chr3_0511_Post_translation_PSTA_sec_Ssa1_Ydj1_Snl1_complex
   H2O + ATP + PAS_chr3_0511_translocate_1 -> H+ + Phosphate + ADP + PAS_chr3_0511_translocate_2  (cytoplasm)

13396. PAS_chr3_0511_Post_translation_PSTA_sec_SEC61SEC63C_complex
   PAS_chr3_0511_translocate_2 -> PAS_chr3_0511_translocate_3  (cytoplasm)

13397. PAS_chr3_0511_ERNG_NG_OSTC_complex ER N-glycosylation
   (Glc)3(GlcNAc)2(Man)9(PP-Dol)1 + PAS_chr3_0511 -> Dolichyl phosphate + PAS_chr3_0511_G3M9  (endoplasmic reticulum)

13398. PAS_chr3_0511_ERNG_FLI_NG_Cwh41p_complex ER Glycan trimming I
   H2O + PAS_chr3_0511_G3M9 -> D-Glucose + PAS_chr3_0511_G2M9  (endoplasmic reticulum)

13399. PAS_chr3_0511_ERNG_FLII_NG_Rot2p_complex ER Glycan trimming II
   H2O + PAS_chr3_0511_G2M9 -> D-Glucose + PAS_chr3_0511_G1M9  (endoplasmic reticulum)

13400. PAS_chr3_0511_ERNG_FLIII_NG_Rot2p_complex ER Glycan trimming III
   H2O + PAS_chr3_0511_G1M9 -> D-Glucose + PAS_chr3_0511_M9  (endoplasmic reticulum)

13401. PAS_chr3_0511_ERNG_FLIV_NG_Mns1p_complex ER demanosylation I
   H2O + PAS_chr3_0511_M9 -> D-Mannose + PAS_chr3_0511_M8  (endoplasmic reticulum)

13402. PAS_chr3_0511_M8_COPII_TransM_ERGL1B_sec_Sec12p_Sar1p_Sec23p_Sec24p_Bet1p_Bos1p_complex Pre budding complex forming for soluble proteins
   H2O + GTP + PAS_chr3_0511_M8 -> Phosphate + H+ + GDP + PAS_chr3_0511_M8_COP_coated  (endoplasmic reticulum)

13403. PAS_chr3_0511_M8_COPII_TransM_ERGL1B_sec_Sec12p_Sar1p_Shl23p_Lst1p_Bet1p_Bos1p_complex Pre budding complex forming for soluble proteins
   H2O + GTP + PAS_chr3_0511_M8 -> Phosphate + H+ + GDP + PAS_chr3_0511_M8_COP_coated  (endoplasmic reticulum)

13404. PAS chr3 0511 M9 ERAD misfold sec Kar2p complex
   14 ATP + 14 H2O + PAS_chr3_0511_M9 -> 14 ADP + 14 Phosphate + 14 H+ + PAS_chr3_0511_M9_misf  (endoplasmic reticulum)

13405. PAS chr3 0511 M9 ERAD2B
   PAS_chr3_0511_M9_misf -> PAS_chr3_0511_M9_misf_G1  (endoplasmic reticulum)

13406. PAS_chr3_0511_M9_ER demanosylation_s_ERAD3A_sec_Mns1p_complex
   H2O + PAS_chr3_0511_M9_misf_G1 -> D-Mannose + PAS_chr3_0511_M9_misf_G2  (endoplasmic reticulum)

13407. PAS_chr3_0511_M9_ERNG_FL_NG_Htm1p_Pdi1P complex ER demanosylation
   H2O + PAS_chr3_0511_M9_misf_G2 -> D-Mannose + PAS_chr3_0511_M9_misf_G3  (endoplasmic reticulum)

13408. PAS chr3 0511 M9 GPImisfoldII
   PAS_chr3_0511_M9_misf_G3 -> PAS_chr3_0511_M9_misf_G4  (endoplasmic reticulum)

13409. PAS_chr3_0511_M9_Survaliancecplx formation of misfoled protein_Yos9p_Hrd3p_Hrd1p_Usa1p_Der1p
   PAS_chr3_0511_M9_misf_G4 -> PAS_chr3_0511_M9_misf_G5  (endoplasmic reticulum)

13410. PAS chr3 0511 M9 cycle accumulation
   PAS_chr3_0511_M9_misf -> PAS_chr3_0511_M9_misf2  (endoplasmic reticulum)

13411. PAS chr3 0511 M9 cycle accumulation sec acc kar2p complex
   140 ATP + 140 H2O + PAS_chr3_0511_M9_misf2 -> 140 ADP + 140 Phosphate + 140 H+ + PAS_chr3_0511_M9_misfolding_acc  (endoplasmic reticulum)

13412. PAS_chr3_0512 folding into c
   PAS_chr3_0512_peptide -> PAS_chr3_0512_folding  (cytoplasm)

13413. PAS_chr3_0512 Misfolding
   PAS_chr3_0512_folding -> PAS_chr3_0512_misfolding  (cytoplasm)

13414. PAS_chr3_0512 Misfolding
   PAS_chr3_0512_misfolding -> PAS_chr3_0512_subunit  (cytoplasm)

13415. r_PAS_chr3_0512_subunit_degradation
   1007 H2O + 1007 ATP + PAS_chr3_0512_subunit -> 1007 H+ + 1007 Phosphate + 19 L-Glutamine + 67 L-Glutamate + 1007 ADP + 13 L-Methionine + 85 L-Serine + 32 L-Alanine + 86 L-Aspartate + 40 Glycine + 37 L-Asparagine + 28 L-Arginine + 4 L-Tryptophan + 29 L-Phenylalanine + 52 L-Lysine + 28 L-Tyrosine + 43 L-Threonine + 3 L-Cysteine + 73 L-Leucine + 12 L-Histidine + 40 L-Valine + 44 L-Proline + 41 L-Isoleucine  (cytoplasm)

13416. PAS_chr3_0528 folding into c
   PAS_chr3_0528_peptide -> PAS_chr3_0528_folding  (cytoplasm)

13417. PAS_chr3_0528 Misfolding
   PAS_chr3_0528_folding -> PAS_chr3_0528_misfolding  (cytoplasm)

13418. PAS_chr3_0528 Misfolding
   PAS_chr3_0528_misfolding -> PAS_chr3_0528_subunit  (cytoplasm)

13419. r_PAS_chr3_0528_subunit_degradation
   577 H2O + 577 ATP + PAS_chr3_0528_subunit -> 577 H+ + 577 Phosphate + 13 L-Glutamine + 32 L-Glutamate + 577 ADP + 8 L-Methionine + 31 L-Serine + 40 L-Alanine + 25 L-Aspartate + 29 Glycine + 16 L-Asparagine + 11 L-Arginine + 6 L-Tryptophan + 16 L-Phenylalanine + 34 L-Lysine + 16 L-Tyrosine + 27 L-Threonine + 6 L-Cysteine + 46 L-Leucine + 5 L-Histidine + 34 L-Valine + 22 L-Proline + 28 L-Isoleucine  (cytoplasm)